# Cardiolipin Biosynthesis CL(22:5(7Z,10Z,13Z,16Z,19Z)/18:1(9Z)/18:1(9Z)/22:6(4Z,7Z,10Z,13Z,16Z,19Z)) (SMP0241478)

Organism: Homo sapiens
Category: Metabolite Pathway / Metabolic

## Reactions among these elements
1. Dihydroxyacetone phosphate + NADH => Glycerol 3-phosphate + NAD; enzyme: Glycerol-3-phosphate dehydrogenase [NAD(+)], cytoplasmic (GPD1)
2. Clupanodonoyl-CoA + Glycerol 3-phosphate => Coenzyme A + LysoPA(22:5(7Z,10Z,13Z,16Z,19Z)/0:0); enzyme: Glycerol-3-phosphate acyltransferase (GPAM)
3. LysoPA(22:5(7Z,10Z,13Z,16Z,19Z)/0:0) + Oleoyl-CoA => PA(22:5(7Z,10Z,13Z,16Z,19Z)/18:1(9Z)) + Coenzyme A; enzyme: 1-Acyl-sn-glycerol-3-phosphate acyltransferase epsilon (AGPAT5)
4. Cytidine triphosphate + PA(22:5(7Z,10Z,13Z,16Z,19Z)/18:1(9Z)) => Pyrophosphate + CDP-DG(22:5(7Z,10Z,13Z,16Z,19Z)/18:1(9Z)); enzyme: Phosphatidate cytidylyltransferase 2 (CDS2)
5. CDP-DG(22:5(7Z,10Z,13Z,16Z,19Z)/18:1(9Z)) + Glycerol 3-phosphate => PGP(22:5(7Z,10Z,13Z,16Z,19Z)/18:1(9Z)) + Cytidine monophosphate; enzyme: CDP-diacylglycerol--glycerol-3-phosphate 3-phosphatidyltransferase, mitochondrial (PGS1)

## Proteins
Glycerol-3-phosphate dehydrogenase [NAD(+)], cytoplasmic (GPD1, P21695); 1-Acyl-sn-glycerol-3-phosphate acyltransferase epsilon (AGPAT5, Q9NUQ2); Phosphatidate cytidylyltransferase 2 (CDS2, O95674); CDP-diacylglycerol--glycerol-3-phosphate 3-phosphatidyltransferase, mitochondrial (PGS1, Q32NB8); Phosphatidylglycerophosphatase and protein-tyrosine phosphatase 1 (PTPMT1, Q8WUK0); Cardiolipin synthase (CRLS1, Q9UJA2); Glycerol-3-phosphate acyltransferase

## Genes in the diagram
GPAM

## Metabolites
CDP-DG(18:1(9Z)/22:6(4Z,7Z,10Z,13Z,16Z,19Z)); CDP-DG(22:5(7Z,10Z,13Z,16Z,19Z)/18:1(9Z)); Clupanodonoyl-CoA; Coenzyme A; Cytidine monophosphate; Cytidine triphosphate; Dihydroxyacetone phosphate; Glycerol 3-phosphate; Hydrogen Ion; LysoPA(22:5(7Z,10Z,13Z,16Z,19Z)/0:0); NAD; NADH; Oleoyl-CoA; PA(22:5(7Z,10Z,13Z,16Z,19Z)/18:1(9Z)); PG(16:0/16:0); PGP(22:5(7Z,10Z,13Z,16Z,19Z)/18:1(9Z)); Phosphate; Pyrophosphate; Water

## Description
Cardiolipin (CL) is an important component of the inner mitochondrial membrane where it constitutes about 20% of the total lipid composition. It is essential for the optimal function of numerous enzymes that are involved in mitochondrial energy metabolism (Wikipedia). Cardiolipin biosynthesis occurs mainly in the mitochondria, but there also exists an alternative synthesis route for CDP-diacylglycerol that takes place in the endoplasmic reticulum. This second route may supplement this pathway. All membrane-localized enzymes are coloured dark green in the image. First, dihydroxyacetone phosphate (or glycerone phosphate) from glycolysis is used by the cytosolic enzyme glycerol-3-phosphate dehydrogenase [NAD(+)] to synthesize sn-glycerol 3-phosphate. Second, the mitochondrial outer membrane enzyme glycerol-3-phosphate acyltransferase esterifies an acyl-group to the sn-1 position of sn-glycerol 3-phosphate to form 1-acyl-sn-glycerol 3-phosphate (lysophosphatidic acid or LPA). Third, the enzyme 1-acyl-sn-glycerol-3-phosphate acyltransferase converts LPA into phosphatidic acid (PA or 1,2-diacyl-sn-glycerol 3-phosphate) by esterifying an acyl-group to the sn-2 position of the glycerol backbone. PA is then transferred to the inner mitochondrial membrane to continue cardiolipin synthesis. Fourth, magnesium-dependent phosphatidate cytidylyltransferase catalyzes the conversion of PA into CDP-diacylglycerol. Fifth, CDP-diacylglycerol--glycerol-3-phosphate 3-phosphatidyltransferase synthesizes phosphatidylglycerophosphate (PGP). Sixth, phosphatidylglycerophosphatase and protein-tyrosine phosphatase dephosphorylates PGP to form phosphatidylglycerol (PG). Last, cardiolipin synthase catalyzes the synthesis of cardiolipin by transferring a phosphatidyl group from a second CDP-diacylglycerol to PG. It requires a divalent metal cation cofactor.

## References
PMID 16678169, PMID 21173190, PMID 22409430, PMID 16460752, PMID 24549054, PMID 7772607, PMID 14702039, PMID 17974005